Folate biosynthesis in an organism or community that the file does not name
Subsystem of Ochrobactrum_A_rhizosphaerae_MAG_02__testmultiplegenomes.RAST.fbamodel (TheMEMOLab/SalmonMicrobialGenomeAtlas_SMGA), a genome-scale metabolic model of an organism or community that the file does not name. It holds 12 reactions and 9 genes.
The model file names no subsystems; reactions are grouped by the subsystem or pathway that their identifiers have in BiGG, VMH, KEGG or MetaCyc, so a group may be only a fragment of its pathway.

- L-Glutamine + Chorismate <=> L-Glutamate + ADC in the cytosol_0. chorismate:L-glutamine aminotransferase (EC 2.6.1.85), encoded by Ochrobactrum_A_rhizosphaerae_MAG_02__testmultiplegenomes.RAST.CDS.1900.
- ATP + L-Glutamate + Dihydropteroate => ADP + Phosphate + H+ + Dihydrofolate in the cytosol_0. 7,8-dihydropteroate:L-glutamate ligase (ADP-forming) (EC 6.3.2.12, 6.3.2.17), encoded by Ochrobactrum_A_rhizosphaerae_MAG_02__testmultiplegenomes.RAST.CDS.3387 and Ochrobactrum_A_rhizosphaerae_MAG_02__testmultiplegenomes.RAST.CDS.3387.
- ADC => Pyruvate + H+ + ABEE in the cytosol_0. 4-amino-4-deoxychorismate pyruvate-lyase (EC 4.1.3.38), encoded by Ochrobactrum_A_rhizosphaerae_MAG_02__testmultiplegenomes.RAST.CDS.1899.
- ABEE + 2-Amino-4-hydroxy-6-hydroxymethyl-7-8-dihydropteridinediphosphate => PPi + H+ + Dihydropteroate in the cytosol_0. 2 amino 4 hydroxy 6 hydroxymethyl 7 8 dihydropteridine diphosphate 4 aminobenzoate 2 amino 4 hydroxydihydropteridine 6 methenyltransferase (EC 2.5.1.15), encoded by Ochrobactrum_A_rhizosphaerae_MAG_02__testmultiplegenomes.RAST.CDS.355 or Ochrobactrum_A_rhizosphaerae_MAG_02__testmultiplegenomes.RAST.CDS.357.
- ABEE + 6-hydroxymethyl dihydropterin <=> H2O + Dihydropteroate in the cytosol_0. 2 amino 4 hydroxy 6 hydroxymethyl 7 8 dihydropteridine 4 aminobenzoate 2 amino 4 hydroxydihydropteridine 6 methenyltransferase (EC 2.5.1.15), encoded by Ochrobactrum_A_rhizosphaerae_MAG_02__testmultiplegenomes.RAST.CDS.355 or Ochrobactrum_A_rhizosphaerae_MAG_02__testmultiplegenomes.RAST.CDS.357.
- H2O + GTP => Formamidopyrimidine nucleoside triphosphate in the cytosol_0. GTP 8 9 hydrolase (EC 3.5.4.16), encoded by Ochrobactrum_A_rhizosphaerae_MAG_02__testmultiplegenomes.RAST.CDS.2099.
- H2O + Formamidopyrimidine nucleoside triphosphate <=> Formate + H+ + 2,5-Diaminopyrimidine nucleoside triphosphate in the cytosol_0. formamidopyrimidine nucleoside triphosphate amidohydrolase (EC 3.5.4.16), encoded by Ochrobactrum_A_rhizosphaerae_MAG_02__testmultiplegenomes.RAST.CDS.2099.
- 2,5-Diaminopyrimidine nucleoside triphosphate <=> 2,5-Diamino-6-(5'-triphosphoryl-3',4'-trihydroxy-2'-oxopentyl)- amino-4-oxopyrimidine in the cytosol_0. 2 5 Diaminopyrimidine nucleoside triphosphate mutase (EC 3.5.4.16), encoded by Ochrobactrum_A_rhizosphaerae_MAG_02__testmultiplegenomes.RAST.CDS.2099 or Ochrobactrum_A_rhizosphaerae_MAG_02__testmultiplegenomes.RAST.CDS.575.
- 2,5-Diamino-6-(5'-triphosphoryl-3',4'-trihydroxy-2'-oxopentyl)- amino-4-oxopyrimidine => H2O + 7,8-Dihydroneopterin 3'-triphosphate in the cytosol_0. 2 Amino 4 hydroxy 6 erythro 1 2 3 trihydroxypropyl dihydropteridine triphosphate hydrolase (EC 3.5.4.16), encoded by Ochrobactrum_A_rhizosphaerae_MAG_02__testmultiplegenomes.RAST.CDS.2099.
- 3 H2O + 7,8-Dihydroneopterin 3'-triphosphate => 3 Phosphate + 3 H+ + Dihydroneopterin in the cytosol_0. 2 Amino 4 hydroxy 6 erythro 1 2 3 trihydroxypropyl dihydropteridine triphosphate phosphohydrolase alkaline optimum (EC 3.1.3.1), encoded by Ochrobactrum_A_rhizosphaerae_MAG_02__testmultiplegenomes.RAST.CDS.3325.
- Dihydroneopterin <=> Glycolaldehyde + 6-hydroxymethyl dihydropterin in the cytosol_0. 2 amino 4 hydroxy 6 D erythro 1 2 3 trihydroxypropyl 7 8 dihydropteridine glycolaldehyde lyase (EC 4.1.2.25), encoded by Ochrobactrum_A_rhizosphaerae_MAG_02__testmultiplegenomes.RAST.CDS.356.
- ATP + 6-hydroxymethyl dihydropterin => AMP + H+ + 2-Amino-4-hydroxy-6-hydroxymethyl-7-8-dihydropteridinediphosphate in the cytosol_0. ATP 2 amino 4 hydroxy 6 hydroxymethyl 7 8 dihydropteridine 6 pyrophosphotransferase (EC 2.7.6.3), encoded by Ochrobactrum_A_rhizosphaerae_MAG_02__testmultiplegenomes.RAST.CDS.357.